A KEGG organism pathway
Organism: Brevibacillus parabrevis (Prokaryotes > Bacteria > Bacilli > Brevibacillus) (part 2 of 8)
Genes are placed on KEGG's reference pathway by orthology. The organism may not use every step.

Reaction sequence 8:
Step 6: D-erythro-1-(Imidazol-4-yl)glycerol 3-phosphate <=> 3-(Imidazol-4-yl)-2-oxopropyl phosphate. D-erythro-1-(Imidazol-4-yl)glycerol 3-phosphate <=> 3-(Imidazol-4-yl)-2-oxopropyl phosphate + H2O (R03457, EC 4.2.1.19). Catalysed by imidazoleglycerol-phosphate dehydratase: hisB (PSE45_25265).
Step 7: 3-(Imidazol-4-yl)-2-oxopropyl phosphate <=> L-Histidinol phosphate. L-Histidinol phosphate + 2-Oxoglutarate <=> 3-(Imidazol-4-yl)-2-oxopropyl phosphate + L-Glutamate (R03243, EC 2.6.1.9). Catalysed by histidinol-phosphate aminotransferase: hisC (PSE45_12290).
Step 8: L-Histidinol phosphate <=> L-Histidinol. L-Histidinol phosphate + H2O <=> L-Histidinol + Orthophosphate (R03013, EC 3.1.3.15). Catalysed by histidinol-phosphatase (PHP family): PSE45_00305, PSE45_20505, PSE45_21775.
Step 9: L-Histidinol <=> L-Histidinal. L-Histidinol + NAD+ <=> L-Histidinal + NADH + H+ (R03012, EC 1.1.1.23). Catalysed by histidinol dehydrogenase: hisD (PSE45_25270).
Step 10: L-Histidinal <=> L-Histidine. L-Histidinal + H2O + NAD+ <=> L-Histidine + NADH + H+ (R01163, EC 1.1.1.23). Catalysed by histidinol dehydrogenase: hisD.

Reaction sequence 9 (genes listed for only part of it):
Step 1: L-Aspartate <=> 4-Phospho-L-aspartate. ATP + L-Aspartate <=> ADP + 4-Phospho-L-aspartate (R00480, EC 2.7.2.4). Catalysed by aspartate kinase: PSE45_08405, dapG (PSE45_16130), PSE45_23030.
Step 2: 4-Phospho-L-aspartate <=> L-Aspartate 4-semialdehyde. L-Aspartate 4-semialdehyde + Orthophosphate + NADP+ <=> 4-Phospho-L-aspartate + NADPH + H+ (R02291, EC 1.2.1.11). Catalysed by aspartate-semialdehyde dehydrogenase: PSE45_16135.
Step 3: L-Aspartate 4-semialdehyde <=> L-Homoserine. L-Homoserine + NAD+ <=> L-Aspartate 4-semialdehyde + NADH + H+ (R01773, EC 1.1.1.3). Catalysed by homoserine dehydrogenase: PSE45_09270, PSE45_14170, PSE45_17340. Alternatively: L-Homoserine + NADP+ <=> L-Aspartate 4-semialdehyde + NADPH + H+ (R01775, EC 1.1.1.3). Catalysed by homoserine dehydrogenase: PSE45_09270, PSE45_14170, PSE45_17340.
Step 4: L-Homoserine <=> O-Succinyl-L-homoserine. Succinyl-CoA + L-Homoserine <=> CoA + O-Succinyl-L-homoserine (R01777, EC 2.3.1.46). Catalysed by homoserine O-succinyltransferase/O-acetyltransferase: metA (PSE45_04430).
Step 5: O-Succinyl-L-homoserine <=> L-Cystathionine. O-Succinyl-L-homoserine + L-Cysteine <=> L-Cystathionine + Succinate (R03260, EC 2.5.1.48). Catalysed by cystathionine gamma-synthase: PSE45_17895.
Step 6: From the product of step 3: L-Homoserine <=> O-Phospho-L-homoserine. ATP + L-Homoserine <=> ADP + O-Phospho-L-homoserine (R01771, EC 2.7.1.39). Catalysed by homoserine kinase: thrB (PSE45_09280).
Step 7: O-Phospho-L-homoserine <=> L-Cystathionine. Reaction R13363. No gene is listed for this step.
Step 8: L-Cystathionine <=> L-Homocysteine. L-Cystathionine + H2O <=> L-Homocysteine + Ammonia + Pyruvate (R01286, EC 4.4.1.13). Catalysed by cysteine-S-conjugate beta-lyase: PSE45_17890; cysteine-S-conjugate beta-lyase: PSE45_11100.
Step 9: L-Homocysteine <=> L-Methionine. 5-Methyltetrahydrofolate + L-Homocysteine <=> Tetrahydrofolate + L-Methionine (R00946, EC 2.1.1.13). Catalysed by 5-methyltetrahydrofolate--homocysteine methyltransferase: metH (PSE45_10870); methionine synthase / methylenetetrahydrofolate reductase (NADH): PSE45_10875. Alternatively: 5-Methyltetrahydropteroyltri-L-glutamate + L-Homocysteine <=> Tetrahydropteroyltri-L-glutamate + L-Methionine (R04405, EC 2.1.1.14). Catalysed by 5-methyltetrahydropteroyltriglutamate--homocysteine methyltransferase: metE (PSE45_13715).

Reaction sequence 10:
Step 1: Malonyl-[acyl-carrier protein] <=> Malonyl-[acp] methyl ester. S-Adenosyl-L-methionine + Malonyl-[acyl-carrier protein] <=> S-Adenosyl-L-homocysteine + Malonyl-[acp] methyl ester (R09543, EC 2.1.1.197). Catalysed by malonyl-CoA O-methyltransferase: bioC (PSE45_25955).
Step 2: Malonyl-[acp] methyl ester <=> 3-Ketoglutaryl-[acp] methyl ester. Malonyl-[acp] methyl ester + Malonyl-[acyl-carrier protein] <=> 3-Ketoglutaryl-[acp] methyl ester + CO2 + Acyl-carrier protein (R10115, EC 2.3.1.179). Catalysed by 3-oxoacyl-[acyl-carrier-protein] synthase II: fabF.
Step 3: 3-Ketoglutaryl-[acp] methyl ester <=> 3-Hydroxyglutaryl-[acp] methyl ester. 3-Ketoglutaryl-[acp] methyl ester + NADPH + H+ <=> 3-Hydroxyglutaryl-[acp] methyl ester + NADP+ (R10116, EC 1.1.1.100). Catalysed by 3-oxoacyl-[acyl-carrier protein] reductase: PSE45_01820, PSE45_11230, PSE45_12530, PSE45_16055, fabG, PSE45_26765.
Step 4: 3-Hydroxyglutaryl-[acp] methyl ester <=> Enoylglutaryl-[acp] methyl ester. 3-Hydroxyglutaryl-[acp] methyl ester <=> Enoylglutaryl-[acp] methyl ester + H2O (R10117, EC 4.2.1.59). Catalysed by 3-hydroxyacyl-[acyl-carrier-protein] dehydratase: fabZ.
Step 5: Enoylglutaryl-[acp] methyl ester <=> Glutaryl-[acp] methyl ester. Enoylglutaryl-[acp] methyl ester + NADPH + H+ <=> Glutaryl-[acp] methyl ester + NADP+ (R10118, EC 1.3.1.10). Catalysed by enoyl-[acyl-carrier protein] reductase I: fabI.
Step 6: Glutaryl-[acp] methyl ester <=> 3-Ketopimeloyl-[acp] methyl ester. Glutaryl-[acp] methyl ester + Malonyl-[acyl-carrier protein] <=> 3-Ketopimeloyl-[acp] methyl ester + CO2 + Acyl-carrier protein (R10119, EC 2.3.1.179). Catalysed by 3-oxoacyl-[acyl-carrier-protein] synthase II: fabF.
Step 7: 3-Ketopimeloyl-[acp] methyl ester <=> 3-Hydroxypimeloyl-[acp] methyl ester. 3-Ketopimeloyl-[acp] methyl ester + NADPH + H+ <=> 3-Hydroxypimeloyl-[acp] methyl ester + NADP+ (R10120, EC 1.1.1.100). Catalysed by 3-oxoacyl-[acyl-carrier protein] reductase: PSE45_01820, PSE45_11230, PSE45_12530, PSE45_16055, fabG, PSE45_26765.
Step 8: 3-Hydroxypimeloyl-[acp] methyl ester <=> Enoylpimeloyl-[acp] methyl ester. 3-Hydroxypimeloyl-[acp] methyl ester <=> Enoylpimeloyl-[acp] methyl ester + H2O (R10121, EC 4.2.1.59). Catalysed by 3-hydroxyacyl-[acyl-carrier-protein] dehydratase: fabZ.
Step 9: Enoylpimeloyl-[acp] methyl ester <=> Pimeloyl-[acyl-carrier protein] methyl ester. Enoylpimeloyl-[acp] methyl ester + NADPH + H+ <=> Pimeloyl-[acyl-carrier protein] methyl ester + NADP+ (R10122, EC 1.3.1.10). Catalysed by enoyl-[acyl-carrier protein] reductase I: fabI.
Step 10: Pimeloyl-[acyl-carrier protein] methyl ester <=> Pimeloyl-[acyl-carrier protein]. Pimeloyl-[acyl-carrier protein] methyl ester + H2O <=> Pimeloyl-[acyl-carrier protein] + Methanol (R09725, EC 3.1.1.85). Catalysed by pimeloyl-[acyl-carrier protein] methyl ester esterase: PSE45_25960.

Reaction sequence 11:
Step 1: Oxaloacetate <=> Phosphoenolpyruvate. ATP + Oxaloacetate <=> ADP + Phosphoenolpyruvate + CO2 (R00341, EC 4.1.1.49). Catalysed by phosphoenolpyruvate carboxykinase (ATP): pckA (PSE45_23155).
Step 2: Phosphoenolpyruvate <=> 2-Phospho-D-glycerate. Reaction R00658 (eno), as in step 9 of reaction sequence 7.
Step 3: 2-Phospho-D-glycerate <=> 3-Phospho-D-glycerate. Reaction R01518 (PSE45_25385, gpmI), as in step 8 of reaction sequence 7.
Step 4: 3-Phospho-D-glycerate <=> 3-Phospho-D-glyceroyl phosphate. Reaction R01512 (PSE45_25030), as in step 7 of reaction sequence 7.
Step 5: 3-Phospho-D-glyceroyl phosphate <=> D-Glyceraldehyde 3-phosphate. Reaction R01061 (gap, PSE45_06905), as in step 6 of reaction sequence 7. Alternatively: Reaction R01063 (PSE45_06905), as in step 6 of reaction sequence 7.
Step 6: D-Glyceraldehyde 3-phosphate <=> Glycerone phosphate. Reaction R01015 (tpiA), as in step 5 of reaction sequence 7.
Step 7: Glycerone phosphate + D-Glyceraldehyde 3-phosphate <=> D-Fructose 1,6-bisphosphate. Reaction R01068 (fba), as in step 4 of reaction sequence 7.
Step 8: D-Fructose 1,6-bisphosphate <=> D-Fructose 6-phosphate. D-Fructose 1,6-bisphosphate + H2O <=> D-Fructose 6-phosphate + Orthophosphate (R00762, EC 3.1.3.11). Catalysed by fructose-1,6-bisphosphatase II: glpX (PSE45_22830), glpX (PSE45_26085).

Reaction sequence 12:
Step 1: D-Glyceraldehyde 3-phosphate + Pyruvate <=> 1-Deoxy-D-xylulose 5-phosphate. Pyruvate + D-Glyceraldehyde 3-phosphate <=> 1-Deoxy-D-xylulose 5-phosphate + CO2 (R05636, EC 2.2.1.7). Catalysed by 1-deoxy-D-xylulose-5-phosphate synthase: dxs (PSE45_11590).
Step 2: 1-Deoxy-D-xylulose 5-phosphate <=> 2-C-Methyl-D-erythritol 4-phosphate. 2-C-Methyl-D-erythritol 4-phosphate + NADP+ <=> 1-Deoxy-D-xylulose 5-phosphate + NADPH + H+ (R05688, EC 1.1.1.267). Catalysed by 1-deoxy-D-xylulose-5-phosphate reductoisomerase: PSE45_16245.
Step 3: 2-C-Methyl-D-erythritol 4-phosphate <=> 4-(Cytidine 5'-diphospho)-2-C-methyl-D-erythritol. 2-C-Methyl-D-erythritol 4-phosphate + CTP <=> 4-(Cytidine 5'-diphospho)-2-C-methyl-D-erythritol + Diphosphate (R05633, EC 2.7.7.60). Catalysed by 2-C-methyl-D-erythritol 4-phosphate cytidylyltransferase: ispD (PSE45_01270).
Step 4: 4-(Cytidine 5'-diphospho)-2-C-methyl-D-erythritol <=> 2-Phospho-4-(cytidine 5'-diphospho)-2-C-methyl-D-erythritol. 4-(Cytidine 5'-diphospho)-2-C-methyl-D-erythritol + ATP <=> 2-Phospho-4-(cytidine 5'-diphospho)-2-C-methyl-D-erythritol + ADP (R05634, EC 2.7.1.148). Catalysed by 4-diphosphocytidyl-2-C-methyl-D-erythritol kinase: ispE (PSE45_00645).
Step 5: 2-Phospho-4-(cytidine 5'-diphospho)-2-C-methyl-D-erythritol <=> 2-C-Methyl-D-erythritol 2,4-cyclodiphosphate. 2-Phospho-4-(cytidine 5'-diphospho)-2-C-methyl-D-erythritol <=> 2-C-Methyl-D-erythritol 2,4-cyclodiphosphate + CMP (R05637, EC 4.6.1.12). Catalysed by 2-C-methyl-D-erythritol 2,4-cyclodiphosphate synthase: ispF (PSE45_01275).
Step 6: 2-C-Methyl-D-erythritol 2,4-cyclodiphosphate <=> 1-Hydroxy-2-methyl-2-butenyl 4-diphosphate. 2-C-Methyl-D-erythritol 2,4-cyclodiphosphate + 2 Reduced ferredoxin <=> 1-Hydroxy-2-methyl-2-butenyl 4-diphosphate + H2O + 2 Oxidized ferredoxin (R08689, EC 1.17.7.1). Catalysed by (E)-4-hydroxy-3-methylbut-2-enyl-diphosphate synthase: ispG (PSE45_16235). Alternatively: 1-Hydroxy-2-methyl-2-butenyl 4-diphosphate + H2O + Oxidized flavodoxin <=> 2-C-Methyl-D-erythritol 2,4-cyclodiphosphate + Reduced flavodoxin (R10859, EC 1.17.7.3). Catalysed by (E)-4-hydroxy-3-methylbut-2-enyl-diphosphate synthase: ispG.
Step 7: 1-Hydroxy-2-methyl-2-butenyl 4-diphosphate <=> Isopentenyl diphosphate. 1-Hydroxy-2-methyl-2-butenyl 4-diphosphate + 2 Reduced ferredoxin + 2 H+ <=> Isopentenyl diphosphate + 2 Oxidized ferredoxin + H2O (R05884, EC 1.17.7.4). Catalysed by 4-hydroxy-3-methylbut-2-en-1-yl diphosphate reductase: PSE45_23465.
Step 8: Isopentenyl diphosphate <=> Dimethylallyl diphosphate (R01123, EC 5.3.3.2). Catalysed by isopentenyl-diphosphate Delta-isomerase: fni (PSE45_12100).

Reaction sequence 13:
Step 1: L-Glutamyl-tRNA(Glu) <=> (S)-4-Amino-5-oxopentanoate. L-Glutamyl-tRNA(Glu) + NADPH + H+ <=> (S)-4-Amino-5-oxopentanoate + tRNA(Glu) + NADP+ (R04109, EC 1.2.1.70). Catalysed by glutamyl-tRNA reductase: hemA (PSE45_09005).
Step 2: (S)-4-Amino-5-oxopentanoate <=> 5-Aminolevulinate. 5-Aminolevulinate <=> (S)-4-Amino-5-oxopentanoate (R02272, EC 5.4.3.8). Catalysed by glutamate-1-semialdehyde 2,1-aminomutase: PSE45_05205, hemL (PSE45_09030).
Step 3: 5-Aminolevulinate <=> Porphobilinogen. 2 5-Aminolevulinate <=> Porphobilinogen + 2 H2O (R00036, EC 4.2.1.24). Catalysed by porphobilinogen synthase: hemB (PSE45_09025).
Step 4: Porphobilinogen <=> Hydroxymethylbilane. 4 Porphobilinogen + H2O <=> Hydroxymethylbilane + 4 Ammonia (R00084, EC 2.5.1.61). Catalysed by hydroxymethylbilane synthase: hemC (PSE45_09015).
Step 5: Hydroxymethylbilane <=> Uroporphyrinogen III. Hydroxymethylbilane <=> Uroporphyrinogen III + H2O (R03165, EC 4.2.1.75). Catalysed by uroporphyrinogen-III synthase: PSE45_09020; uroporphyrinogen III methyltransferase / synthase: cobA (PSE45_20000).
Step 6: Uroporphyrinogen III <=> Coproporphyrinogen III. Uroporphyrinogen III <=> Coproporphyrinogen III + 4 CO2 (R03197, EC 4.1.1.37). Catalysed by uroporphyrinogen decarboxylase: hemE (PSE45_09070).
Step 7: Coproporphyrinogen III <=> Coproporphyrin III. Coproporphyrinogen III + 3 Oxygen <=> Coproporphyrin III + 3 Hydrogen peroxide (R04178, EC 1.3.3.15). Catalysed by protoporphyrinogen/coproporphyrinogen III oxidase: hemY (PSE45_09080).
Step 8: Coproporphyrin III <=> Fe-coproporphyrin III. Fe-coproporphyrin III + 2 H+ <=> Coproporphyrin III + Fe2+ (R11329, EC 4.99.1.9). Catalysed by protoporphyrin/coproporphyrin ferrochelatase: hemH (PSE45_09075).
Step 9: Fe-coproporphyrin III <=> Heme. Fe-coproporphyrin III + 2 Hydrogen peroxide <=> Heme + 2 CO2 + 4 H2O (R11522, EC 1.3.98.5). Catalysed by hydrogen peroxide-dependent heme synthase: PSE45_21295.

Reaction sequence 14:
Step 1: L-Aspartate <=> 4-Phospho-L-aspartate. Reaction R00480 (PSE45_08405, dapG, PSE45_23030), as in step 1 of reaction sequence 9.
Step 2: 4-Phospho-L-aspartate <=> L-Aspartate 4-semialdehyde. Reaction R02291 (PSE45_16135), as in step 2 of reaction sequence 9.
Step 3: L-Aspartate 4-semialdehyde <=> (2S,4S)-4-Hydroxy-2,3,4,5-tetrahydrodipicolinate. L-Aspartate 4-semialdehyde + Pyruvate <=> (2S,4S)-4-Hydroxy-2,3,4,5-tetrahydrodipicolinate + H2O (R10147, EC 4.3.3.7). Catalysed by 4-hydroxy-tetrahydrodipicolinate synthase: dapA (PSE45_16125).
Step 4: (2S,4S)-4-Hydroxy-2,3,4,5-tetrahydrodipicolinate <=> 2,3,4,5-Tetrahydrodipicolinate. 2,3,4,5-Tetrahydrodipicolinate + NAD+ + H2O <=> (2S,4S)-4-Hydroxy-2,3,4,5-tetrahydrodipicolinate + NADH + H+ (R04198, EC 1.17.1.8). Catalysed by 4-hydroxy-tetrahydrodipicolinate reductase: dapB (PSE45_12375). Alternatively: 2,3,4,5-Tetrahydrodipicolinate + NADP+ + H2O <=> (2S,4S)-4-Hydroxy-2,3,4,5-tetrahydrodipicolinate + NADPH + H+ (R04199, EC 1.17.1.8). Catalysed by 4-hydroxy-tetrahydrodipicolinate reductase: dapB.
Step 5: 2,3,4,5-Tetrahydrodipicolinate <=> LL-2,6-Diaminoheptanedioate. LL-2,6-Diaminoheptanedioate + 2-Oxoglutarate <=> 2,3,4,5-Tetrahydrodipicolinate + L-Glutamate + H2O (R07613, EC 2.6.1.83). Catalysed by LL-diaminopimelate aminotransferase: PSE45_23200.
Step 6: LL-2,6-Diaminoheptanedioate <=> meso-2,6-Diaminoheptanedioate (R02735, EC 5.1.1.7). Catalysed by diaminopimelate epimerase: dapF (PSE45_19305).
Step 7: meso-2,6-Diaminoheptanedioate <=> L-Lysine. meso-2,6-Diaminoheptanedioate <=> L-Lysine + CO2 (R00451, EC 4.1.1.20). Catalysed by diaminopimelate decarboxylase: lysA (PSE45_11890), PSE45_19865.

Reaction sequence 15:
Step 1: ADP <=> dADP. dADP + Thioredoxin disulfide + H2O <=> Thioredoxin + ADP (R02017, EC 1.17.4.1). Catalysed by ribonucleoside-diphosphate reductase alpha chain: nrdE (PSE45_13700); ribonucleoside-diphosphate reductase beta chain: nrdF (PSE45_13705).
Step 2: dADP <=> dATP. ATP + dADP <=> ADP + dATP (R01137, EC 2.7.4.6). Catalysed by nucleoside-diphosphate kinase: ndk (PSE45_12230).
Step 3: New starting compound: GDP <=> dGDP. dGDP + Thioredoxin disulfide + H2O <=> GDP + Thioredoxin (R02019, EC 1.17.4.1). Catalysed by ribonucleoside-diphosphate reductase alpha chain: nrdE; ribonucleoside-diphosphate reductase beta chain: nrdF.
Step 4: dGDP <=> dGTP. ATP + dGDP <=> ADP + dGTP (R01857, EC 2.7.4.6). Catalysed by nucleoside-diphosphate kinase: ndk.
Step 5: New starting compound: CDP <=> dCDP. dCDP + Thioredoxin disulfide + H2O <=> Thioredoxin + CDP (R02024, EC 1.17.4.1). Catalysed by ribonucleoside-diphosphate reductase alpha chain: nrdE; ribonucleoside-diphosphate reductase beta chain: nrdF.
Step 6: dCDP <=> dCTP. ATP + dCDP <=> ADP + dCTP (R02326, EC 2.7.4.6). Catalysed by nucleoside-diphosphate kinase: ndk.
Step 7: New starting compound: UDP <=> dUDP. dUDP + Thioredoxin disulfide + H2O <=> Thioredoxin + UDP (R02018, EC 1.17.4.1). Catalysed by ribonucleoside-diphosphate reductase alpha chain: nrdE; ribonucleoside-diphosphate reductase beta chain: nrdF.
Step 8: dUDP <=> dUTP. ATP + dUDP <=> ADP + dUTP (R02331, EC 2.7.4.6). Catalysed by nucleoside-diphosphate kinase: ndk.

Reaction sequence 16:
Step 1: GTP <=> Formamidopyrimidine nucleoside triphosphate. Reaction R00428 (folE), as in step 1 of reaction sequence 3.
Step 2: Formamidopyrimidine nucleoside triphosphate <=> 2,5-Diaminopyrimidine nucleoside triphosphate. Reaction R05046 (folE), as in step 2 of reaction sequence 3.
Step 3: 2,5-Diaminopyrimidine nucleoside triphosphate <=> 2,5-Diamino-6-(5'-triphosphoryl-3',4'-trihydroxy-2'-oxopentyl)-amino-4-oxopyrimidine. Reaction R05048 (folE), as in step 3 of reaction sequence 3.
Step 4: 2,5-Diamino-6-(5'-triphosphoryl-3',4'-trihydroxy-2'-oxopentyl)-amino-4-oxopyrimidine <=> 7,8-Dihydroneopterin 3'-triphosphate. Reaction R04639 (folE), as in step 4 of reaction sequence 3.
Step 5: 7,8-Dihydroneopterin 3'-triphosphate <=> 6-Carboxy-5,6,7,8-tetrahydropterin. 7,8-Dihydroneopterin 3'-triphosphate + H2O <=> 6-Carboxy-5,6,7,8-tetrahydropterin + Acetaldehyde + Triphosphate (R09959, EC 4.1.2.50). Catalysed by 6-pyruvoyltetrahydropterin/6-carboxytetrahydropterin synthase: queD (PSE45_21455).
Step 6: 6-Carboxy-5,6,7,8-tetrahydropterin <=> 7-Carboxy-7-carbaguanine. 6-Carboxy-5,6,7,8-tetrahydropterin <=> 7-Carboxy-7-carbaguanine + Ammonia (R10002, EC 4.3.99.3). Catalysed by 7-carboxy-7-deazaguanine synthase: queE (PSE45_21460).
Step 7: 7-Carboxy-7-carbaguanine <=> 7-Cyano-7-carbaguanine. 2 ATP + Ammonia + 7-Carboxy-7-carbaguanine <=> 2 AMP + 2 Diphosphate + 7-Cyano-7-carbaguanine (R09978, EC 6.3.4.20). Catalysed by 7-cyano-7-deazaguanine synthase: queC (PSE45_21450).
Step 8: 7-Cyano-7-carbaguanine <=> 7-Aminomethyl-7-carbaguanine. 7-Aminomethyl-7-carbaguanine + 2 NADP+ <=> 7-Cyano-7-carbaguanine + 2 NADPH + 2 H+ (R07605, EC 1.7.1.13). Catalysed by 7-cyano-7-deazaguanine reductase: queF (PSE45_21465).

Reaction sequence 17 (genes listed for only part of it):
Step 1: Oxaloacetate + Propanoyl-CoA <=> 2-Methylcitrate. 2-Methylcitrate + CoA <=> Propanoyl-CoA + Oxaloacetate + H2O (R00931, EC 2.3.3.5). Catalysed by 2-methylcitrate synthase: citZ.
Step 2: 2-Methylcitrate <=> 2-Methyl-trans-aconitate. Reaction R11263. No gene is listed for this step.
Step 3: 2-Methyl-trans-aconitate <=> (Z)-But-2-ene-1,2,3-tricarboxylate. Reaction R11264. No gene is listed for this step.
  Alternative to steps 2-3: 2-Methylcitrate <=> (Z)-But-2-ene-1,2,3-tricarboxylate. 2-Methylcitrate <=> (Z)-But-2-ene-1,2,3-tricarboxylate + H2O (R04424, EC 4.2.1.79). Catalysed by 2-methylcitrate dehydratase: PSE45_27425.
Step 4: (Z)-But-2-ene-1,2,3-tricarboxylate <=> (2S,3R)-3-Hydroxybutane-1,2,3-tricarboxylate. (2S,3R)-3-Hydroxybutane-1,2,3-tricarboxylate <=> (Z)-But-2-ene-1,2,3-tricarboxylate + H2O (R04425, EC 4.2.1.99). Catalysed by aconitate hydratase A / 2-methylisocitrate dehydratase: acnA.
Step 5: (2S,3R)-3-Hydroxybutane-1,2,3-tricarboxylate <=> Succinate. (2S,3R)-3-Hydroxybutane-1,2,3-tricarboxylate <=> Pyruvate + Succinate (R00409, EC 4.1.3.30). Catalysed by isocitrate/methylisocitrate lyase: aceA (PSE45_00255); methylisocitrate lyase: prpB (PSE45_27420).
Step 6: Succinate <=> Fumarate. Reaction R02164 (sdhA, sdhB, PSE45_08415), as in step 8 of reaction sequence 2.
Step 7: Fumarate <=> (S)-Malate. Reaction R01082 (PSE45_10625, fumC), as in step 9 of reaction sequence 2.
Step 8: (S)-Malate <=> Oxaloacetate. Reaction R00342 (mdh), as in step 10 of reaction sequence 2. Alternatively: Reaction R00361 (PSE45_27740), as in step 10 of reaction sequence 2.

Reaction sequence 18:
Step 1: Phosphoenolpyruvate + D-Erythrose 4-phosphate <=> 2-Dehydro-3-deoxy-D-arabino-heptonate 7-phosphate. Phosphoenolpyruvate + D-Erythrose 4-phosphate + H2O <=> 2-Dehydro-3-deoxy-D-arabino-heptonate 7-phosphate + Orthophosphate (R01826, EC 2.5.1.54). Catalysed by 3-deoxy-7-phosphoheptulonate synthase / chorismate mutase: PSE45_19545.
Step 2: 2-Dehydro-3-deoxy-D-arabino-heptonate 7-phosphate <=> 3-Dehydroquinate. 2-Dehydro-3-deoxy-D-arabino-heptonate 7-phosphate <=> 3-Dehydroquinate + Orthophosphate (R03083, EC 4.2.3.4). Catalysed by 3-dehydroquinate synthase: aroB (PSE45_12250).
Step 3: 3-Dehydroquinate <=> 3-Dehydroshikimate. 3-Dehydroquinate <=> 3-Dehydroshikimate + H2O (R03084, EC 4.2.1.10). Catalysed by 3-dehydroquinate dehydratase II: aroQ (PSE45_11450), PSE45_14655.
Step 4: 3-Dehydroshikimate <=> Shikimate. Shikimate + NADP+ <=> 3-Dehydroshikimate + NADPH + H+ (R02413, EC 1.1.1.25). Catalysed by shikimate dehydrogenase: PSE45_09830.
Step 5: Shikimate <=> Shikimate 3-phosphate. ATP + Shikimate <=> ADP + Shikimate 3-phosphate (R02412, EC 2.7.1.71). Catalysed by shikimate kinase: PSE45_11345.
Step 6: Shikimate 3-phosphate <=> 5-O-(1-Carboxyvinyl)-3-phosphoshikimate. Phosphoenolpyruvate + Shikimate 3-phosphate <=> Orthophosphate + 5-O-(1-Carboxyvinyl)-3-phosphoshikimate (R03460, EC 2.5.1.19). Catalysed by 3-phosphoshikimate 1-carboxyvinyltransferase: aroA (PSE45_12300).
Step 7: 5-O-(1-Carboxyvinyl)-3-phosphoshikimate <=> Chorismate. 5-O-(1-Carboxyvinyl)-3-phosphoshikimate <=> Chorismate + Orthophosphate (R01714, EC 4.2.3.5). Catalysed by chorismate synthase: aroC (PSE45_12245).

Reaction sequence 19:
Step 1: D-Fructose 6-phosphate <=> D-Glucosamine 6-phosphate. L-Glutamine + D-Fructose 6-phosphate <=> L-Glutamate + D-Glucosamine 6-phosphate (R00768, EC 2.6.1.16). Catalysed by glutamine---fructose-6-phosphate transaminase (isomerizing): glmS (PSE45_01725), glmS (PSE45_06650).
Step 2: D-Glucosamine 6-phosphate <=> alpha-D-Glucosamine 1-phosphate. alpha-D-Glucosamine 1-phosphate <=> D-Glucosamine 6-phosphate (R02060, EC 5.4.2.10). Catalysed by phosphoglucosamine mutase: glmM (PSE45_01720).
Step 3: alpha-D-Glucosamine 1-phosphate <=> N-Acetyl-alpha-D-glucosamine 1-phosphate. Acetyl-CoA + alpha-D-Glucosamine 1-phosphate <=> CoA + N-Acetyl-alpha-D-glucosamine 1-phosphate (R05332, EC 2.3.1.157). Catalysed by bifunctional UDP-N-acetylglucosamine pyrophosphorylase / glucosamine-1-phosphate N-acetyltransferase: glmU (PSE45_00670), glmU (PSE45_06660).
Step 4: N-Acetyl-alpha-D-glucosamine 1-phosphate <=> UDP-N-acetyl-alpha-D-glucosamine. UTP + N-Acetyl-alpha-D-glucosamine 1-phosphate <=> Diphosphate + UDP-N-acetyl-alpha-D-glucosamine (R00416, EC 2.7.7.23). Catalysed by bifunctional UDP-N-acetylglucosamine pyrophosphorylase / glucosamine-1-phosphate N-acetyltransferase: glmU.
Step 5: UDP-N-acetyl-alpha-D-glucosamine <=> UDP-N-acetyl-3-(1-carboxyvinyl)-D-glucosamine. Phosphoenolpyruvate + UDP-N-acetyl-alpha-D-glucosamine <=> UDP-N-acetyl-3-(1-carboxyvinyl)-D-glucosamine + Orthophosphate (R00660, EC 2.5.1.7). Catalysed by UDP-N-acetylglucosamine 1-carboxyvinyltransferase: murA (PSE45_17670), murA (PSE45_25825), PSE45_26090.
Step 6: UDP-N-acetyl-3-(1-carboxyvinyl)-D-glucosamine <=> UDP-N-acetylmuramate. UDP-N-acetylmuramate + NAD+ <=> UDP-N-acetyl-3-(1-carboxyvinyl)-D-glucosamine + NADH + H+ (R03191, EC 1.3.1.98). Catalysed by UDP-N-acetylmuramate dehydrogenase: murB (PSE45_17675). Alternatively: UDP-N-acetylmuramate + NADP+ <=> UDP-N-acetyl-3-(1-carboxyvinyl)-D-glucosamine + NADPH + H+ (R03192, EC 1.3.1.98). Catalysed by UDP-N-acetylmuramate dehydrogenase: murB.

Reaction sequence 20:
Step 1: Uracil <=> 5,6-Dihydrouracil. 5,6-Dihydrouracil + NAD+ <=> Uracil + NADH + H+ (R00977, EC 1.3.1.1). Catalysed by dihydropyrimidine dehydrogenase (NAD+) subunit PreT: PSE45_15335; dihydropyrimidine dehydrogenase (NAD+) subunit PreA: preA (PSE45_15330).
Step 2: 5,6-Dihydrouracil <=> 3-Ureidopropionate. 5,6-Dihydrouracil + H2O <=> 3-Ureidopropionate (R02269, EC 3.5.2.2). Catalysed by dihydropyrimidinase: hydA (PSE45_15325).
Step 3: 3-Ureidopropionate <=> beta-Alanine. 3-Ureidopropionate + H2O <=> beta-Alanine + CO2 + Ammonia (R00905, EC 3.5.1.6). Catalysed by beta-ureidopropionase: PSE45_15320; beta-ureidopropionase / N-carbamoyl-L-amino-acid hydrolase: PSE45_06420, PSE45_06455, PSE45_12790.
Step 4: New starting compound: Thymine <=> (R)-5,6-Dihydrothymine. (R)-5,6-Dihydrothymine + NAD+ <=> Thymine + NADH + H+ (R11026, EC 1.3.1.1). Catalysed by dihydropyrimidine dehydrogenase (NAD+) subunit PreT: PSE45_15335; dihydropyrimidine dehydrogenase (NAD+) subunit PreA: preA.
Step 5: (R)-5,6-Dihydrothymine <=> (R)-3-Ureidoisobutyrate. (R)-5,6-Dihydrothymine + H2O <=> (R)-3-Ureidoisobutyrate (R03055, EC 3.5.2.2). Catalysed by dihydropyrimidinase: hydA.
Step 6: (R)-3-Ureidoisobutyrate <=> (R)-3-Amino-2-methylpropanoate. (R)-3-Ureidoisobutyrate + H2O <=> (R)-3-Amino-2-methylpropanoate + CO2 + Ammonia (R04666, EC 3.5.1.6). Catalysed by beta-ureidopropionase: PSE45_15320; beta-ureidopropionase / N-carbamoyl-L-amino-acid hydrolase: PSE45_06420, PSE45_06455, PSE45_12790.

Reaction sequence 21:
Step 1: Acetyl-CoA + Oxaloacetate <=> Citrate. Reaction R00351 (PSE45_02580, citZ, mmgD), as in step 1 of reaction sequence 2.
Step 2: Citrate <=> cis-Aconitate. Reaction R01325 (acnA), as in step 2 of reaction sequence 2.
Step 3: cis-Aconitate <=> Isocitrate. Reaction R01900 (acnA), as in step 2 of reaction sequence 2.
Step 4: Isocitrate <=> Glyoxylate. Isocitrate <=> Succinate + Glyoxylate (R00479, EC 4.1.3.1). Catalysed by isocitrate/methylisocitrate lyase: aceA.
Step 5: Acetyl-CoA + Glyoxylate <=> (S)-Malate. (S)-Malate + CoA <=> Acetyl-CoA + H2O + Glyoxylate (R00472, EC 2.3.3.9). Catalysed by malate synthase: aceB (PSE45_00250).
Step 6: (S)-Malate <=> Oxaloacetate. Reaction R00342 (mdh), as in step 10 of reaction sequence 2.

Reaction sequence 22:
Step 1: UDP <=> dUDP. Reaction R02018 (nrdE, nrdF), as in step 7 of reaction sequence 15.
Step 2: dUDP <=> dUTP. Reaction R02331 (ndk), as in step 8 of reaction sequence 15.
Step 3: dUTP <=> dUMP. dUTP + H2O <=> dUMP + Diphosphate (R02100, EC 3.6.1.23). Catalysed by dUTP diphosphatase: dut (PSE45_12725).
Step 4: dUMP <=> dTMP. dUMP + 5,10-Methylenetetrahydrofolate <=> Dihydrofolate + dTMP (R02101, EC 2.1.1.45). Catalysed by thymidylate synthase: PSE45_20515.
Step 5: dTMP <=> dTDP. ATP + dTMP <=> ADP + dTDP (R02094, EC 2.7.4.9). Catalysed by dTMP kinase: tmk (PSE45_00560).
Step 6: dTDP <=> dTTP. ATP + dTDP <=> ADP + dTTP (R02093, EC 2.7.4.6). Catalysed by nucleoside-diphosphate kinase: ndk.

Reaction sequence 23:
Step 1: L-Glutamate <=> N-Acetyl-L-glutamate. Acetyl-CoA + L-Glutamate <=> CoA + N-Acetyl-L-glutamate (R00259, EC 2.3.1.1). Catalysed by amino-acid N-acetyltransferase: PSE45_20440.
Step 2: N-Acetyl-L-glutamate <=> N-Acetyl-L-glutamate 5-phosphate. ATP + N-Acetyl-L-glutamate <=> ADP + N-Acetyl-L-glutamate 5-phosphate (R02649, EC 2.7.2.8). Catalysed by acetylglutamate kinase: argB (PSE45_25410).
Step 3: N-Acetyl-L-glutamate 5-phosphate <=> N-Acetyl-L-glutamate 5-semialdehyde. N-Acetyl-L-glutamate 5-semialdehyde + Orthophosphate + NADP+ <=> N-Acetyl-L-glutamate 5-phosphate + NADPH + H+ (R03443, EC 1.2.1.38). Catalysed by N-acetyl-gamma-glutamyl-phosphate reductase: argC (PSE45_25415).
Step 4: N-Acetyl-L-glutamate 5-semialdehyde <=> N-Acetylornithine. N-Acetylornithine + 2-Oxoglutarate <=> N-Acetyl-L-glutamate 5-semialdehyde + L-Glutamate (R02283, EC 2.6.1.11). Catalysed by acetylornithine/N-succinyldiaminopimelate aminotransferase: PSE45_18030, PSE45_25405.
Step 5: N-Acetylornithine <=> L-Ornithine. N-Acetylornithine + H2O <=> Acetate + L-Ornithine (R00669, EC 3.5.1.16). Catalysed by acetylornithine deacetylase: PSE45_10330, PSE45_19845.

Reaction sequence 24:
Step 1: IMP <=> Xanthosine 5'-phosphate. IMP + NAD+ + H2O <=> Xanthosine 5'-phosphate + NADH + H+ (R01130, EC 1.1.1.205). Catalysed by IMP dehydrogenase: guaB (PSE45_00220), PSE45_03610.
Step 2: Xanthosine 5'-phosphate <=> GMP. ATP + Xanthosine 5'-phosphate + Ammonia <=> AMP + Diphosphate + GMP (R01230, EC 6.3.5.2). Catalysed by GMP synthase (glutamine-hydrolysing): guaA (PSE45_03145). Alternatively: ATP + Xanthosine 5'-phosphate + L-Glutamine + H2O <=> AMP + Diphosphate + GMP + L-Glutamate (R01231, EC 6.3.5.2). Catalysed by GMP synthase (glutamine-hydrolysing): guaA.
Step 3: GMP <=> GDP. ATP + GMP <=> ADP + GDP (R00332, EC 2.7.4.8). Catalysed by guanylate kinase: gmk (PSE45_17220).
Step 4: GDP <=> GTP. ATP + GDP <=> ADP + GTP (R00330, EC 2.7.4.6). Catalysed by nucleoside-diphosphate kinase: ndk.

Reaction sequence 25:
Step 1: UMP <=> UDP. ATP + UMP <=> ADP + UDP (R00158, EC 2.7.4.22). Catalysed by uridylate kinase: pyrH (PSE45_16265), pyrH (PSE45_23750).
Step 2: UDP <=> UTP. ATP + UDP <=> ADP + UTP (R00156, EC 2.7.4.6). Catalysed by nucleoside-diphosphate kinase: ndk.
Step 3: UTP <=> CTP. ATP + UTP + Ammonia <=> ADP + Orthophosphate + CTP (R00571, EC 6.3.4.2). Catalysed by CTP synthase: PSE45_26115. Alternatively: ATP + UTP + L-Glutamine + H2O <=> ADP + Orthophosphate + CTP + L-Glutamate (R00573, EC 6.3.4.2). Catalysed by CTP synthase: PSE45_26115.
Step 4: CTP <=> CDP. ATP + CDP <=> ADP + CTP (R00570, EC 2.7.4.6). Catalysed by nucleoside-diphosphate kinase: ndk.

Reaction sequence 26:
Step 1: L-Aspartate <=> Iminoaspartate. L-Aspartate + Oxygen <=> Iminoaspartate + Hydrogen peroxide (R00481, EC 1.4.3.16). Catalysed by L-aspartate oxidase: nadB (PSE45_00860).
Step 2: Iminoaspartate <=> Quinolinate. Quinolinate + 2 H2O + Orthophosphate <=> Iminoaspartate + Glycerone phosphate (R04292, EC 2.5.1.72). Catalysed by quinolinate synthase: nadA (PSE45_00820).
Step 3: Quinolinate <=> Nicotinate D-ribonucleotide. Nicotinate D-ribonucleotide + Diphosphate + CO2 <=> Quinolinate + 5-Phospho-alpha-D-ribose 1-diphosphate (R03348, EC 2.4.2.19). Catalysed by nicotinate-nucleotide pyrophosphorylase (carboxylating): nadC (PSE45_00865).
Step 4: Nicotinate D-ribonucleotide <=> Deamino-NAD+. ATP + Nicotinate D-ribonucleotide <=> Diphosphate + Deamino-NAD+ (R03005, EC 2.7.7.1, 2.7.7.18). Catalysed by nicotinate-nucleotide adenylyltransferase: nadD (PSE45_05625), PSE45_09840; HTH-type transcriptional regulator, transcriptional repressor of NAD biosynthesis genes: nadR (PSE45_07665).
Step 5: Deamino-NAD+ <=> NAD+. ATP + Deamino-NAD+ + Ammonia <=> AMP + Diphosphate + NAD+ (R00189, EC 6.3.1.5). Catalysed by NAD+ synthase: nadE (PSE45_18980).

Reaction sequence 27:
Step 1: L-Valine <=> 3-Methyl-2-oxobutanoic acid. Reaction R01214 (PSE45_07895), as in step 5 of reaction sequence 4.

Name of this pathway: Metabolic pathways - Brevibacillus parabrevis
KEGG pathway bpab01100
